# Cardiolipin Biosynthesis CL(i-12:0/i-22:0/a-13:0/i-24:0)[rac] (PW618614)

Organism: Bos taurus
Category: Metabolic
Propagated by homology from PW514213

## Summary
Cardiolipin (CL) is an important component of the inner mitochondrial membrane where it constitutes about 20% of the total lipid composition. It is essential for the optimal function of numerous enzymes that are involved in mitochondrial energy metabolism (Wikipedia). Cardiolipin biosynthesis occurs mainly in the mitochondria, but there also exists an alternative synthesis route for CDP-diacylglycerol that takes place in the endoplasmic reticulum. This second route may supplement this pathway. All membrane-localized enzymes are coloured dark green in the image. First, dihydroxyacetone phosphate (or glycerone phosphate) from glycolysis is used by the cytosolic enzyme glycerol-3-phosphate dehydrogenase [NAD(+)] to synthesize sn-glycerol 3-phosphate. Second, the mitochondrial outer membrane enzyme glycerol-3-phosphate acyltransferase esterifies an acyl-group to the sn-1 position of sn-glycerol 3-phosphate to form 1-acyl-sn-glycerol 3-phosphate (lysophosphatidic acid or LPA). Third, the enzyme 1-acyl-sn-glycerol-3-phosphate acyltransferase converts LPA into phosphatidic acid (PA or 1,2-diacyl-sn-glycerol 3-phosphate) by esterifying an acyl-group to the sn-2 position of the glycerol backbone. PA is then transferred to the inner mitochondrial membrane to continue cardiolipin synthesis. Fourth, magnesium-dependent phosphatidate cytidylyltransferase catalyzes the conversion of PA into CDP-diacylglycerol. Fifth, CDP-diacylglycerol--glycerol-3-phosphate 3-phosphatidyltransferase synthesizes phosphatidylglycerophosphate (PGP). Sixth, phosphatidylglycerophosphatase and protein-tyrosine phosphatase dephosphorylates PGP to form phosphatidylglycerol (PG). Last, cardiolipin synthase catalyzes the synthesis of cardiolipin by transferring a phosphatidyl group from a second CDP-diacylglycerol to PG. It requires a divalent metal cation cofactor.

## Reactions among these elements
1. Dihydroxyacetone phosphate + NADH => Glycerol 3-phosphate + NAD; enzyme: Glycerol-3-phosphate dehydrogenase [NAD(+)], cytoplasmic (GPD1)
2. Isododecanoyl-CoA + Glycerol 3-phosphate => Coenzyme A + LysoPA(i-12:0/0:0); enzyme: Glycerol-3-phosphate acyltransferase
3. LysoPA(i-12:0/0:0) + Isodocosanoyl-CoA => PA(i-12:0/i-22:0) + Coenzyme A; enzyme: 1-Acyl-sn-glycerol-3-phosphate acyltransferase epsilon
4. Cytidine triphosphate + PA(i-12:0/i-22:0) => Pyrophosphate + CDP-DG(i-12:0/i-22:0); enzyme: Phosphatidate cytidylyltransferase 2
5. CDP-DG(i-12:0/i-22:0) + Glycerol 3-phosphate => PGP(i-12:0/i-22:0) + Cytidine monophosphate; enzyme: CDP-diacylglycerol--glycerol-3-phosphate 3-phosphatidyltransferase, mitochondrial

## Proteins
Glycerol-3-phosphate dehydrogenase [NAD(+)], cytoplasmic (GPD1, Q5EA88); Glycerol-3-phosphate dehydrogenase [NAD(+)], cytoplasmic (GPD1, Q2HJE6); Phosphatidate cytidylyltransferase 2 (CDS2, A0JNC1); CDP-diacylglycerol--glycerol-3-phosphate 3-phosphatidyltransferase, mitochondrial (PGS1, Q2KJ28); Glycerol-3-phosphate acyltransferase; 1-Acyl-sn-glycerol-3-phosphate acyltransferase epsilon; Phosphatidylglycerophosphatase and protein-tyrosine phosphatase 1; Cardiolipin synthase

## Genes in the diagram
GPAM, AGPAT4, PTPMT1, CRLS1

## Metabolites
CDP-DG(a-13:0/i-24:0); CDP-DG(i-12:0/i-22:0); Coenzyme A; Cytidine monophosphate; Cytidine triphosphate; Dihydroxyacetone phosphate; Glycerol 3-phosphate; Hydrogen Ion; Isodocosanoyl-CoA; Isododecanoyl-CoA; LysoPA(i-12:0/0:0); NAD; NADH; PA(i-12:0/i-22:0); PG(16:0/16:0); PGP(i-12:0/i-22:0); Phosphate; Pyrophosphate; Water